One subsystem of output_pathwaytools_LF82 (PaulineGHG/aucomana), a genome-scale metabolic model of an organism or community that the file does not name: 4 reactions and 3 genes.

1. Cytidine deaminase
   H+ + 2'-deoxycytidine + H2O → 2'-deoxyuridine + ammonium  (cytosol)
   Genes: LF82_0282

2. Thymidine kinase
   2'-deoxyuridine + ATP → H+ + dUMP + ADP  (cytosol)
   Genes: LF82_2239

3. Thymidylate synthase
   a 5,10-methylenetetrahydrofolate + dUMP → dTMP + a 7,8-dihydrofolate  (cytosol)
   Genes: LF82_2267

4. Thymidine kinase
   thymidine + ATP → H+ + dTMP + ADP  (cytosol)
   Genes: LF82_2239

Subsystem: pyrimidine deoxyribonucleosides salvage